Glycolysis in Yarrowia lipolytica (part 1 of 2)
Subsystem of v4.1.2 (JBiaggi/GECKO), a genome-scale metabolic model of Yarrowia lipolytica. It holds 185 reactions and 49 genes.

1. 3-methyl-2-oxobutanoate decarboxylase (y000062_EXP_1), EC 4.1.1.-, 4.1.1.1, 4.1.1.43, 4.1.1.74
   0.88858 prot_Q6CA04 + 3-methyl-2-oxobutanoate + H+ -> carbon dioxide + isobutyraldehyde  (cytoplasm)
   Genes: YALI0D06930g
   Evidence: PMID 12902239

2. aldehyde dehydrogenase (isobutyl alcohol, NAD) (y000182_EXP_1), EC 1.1.1.-, 1.1.1.1, 1.1.1.284
   0.00624241 prot_Q6CGX5 + H+ + isobutyraldehyde + NADH -> isobutanol + NAD  (cytoplasm)
   Genes: YALI0A15147g
   Evidence: PMID 12702265
   Note: Reaction included due to orthology with S. cerevisiae gene, added by getModelFromHomology

3. aldehyde dehydrogenase (isobutyl alcohol, NAD) (y000182_EXP_2), EC 1.1.1.-, 1.1.1.1, 1.1.1.284
   0.00625338 prot_Q6CGT5 + H+ + isobutyraldehyde + NADH -> isobutanol + NAD  (cytoplasm)
   Genes: YALI0A16379g
   Evidence: PMID 12702265
   Note: Reaction included due to orthology with S. cerevisiae gene, added by getModelFromHomology

4. aldehyde dehydrogenase (isobutyl alcohol, NAD) (y000182_EXP_3), EC 1.1.1.-, 1.1.1.1, 1.1.1.284
   0.00626569 prot_Q6C7T0 + H+ + isobutyraldehyde + NADH -> isobutanol + NAD  (cytoplasm)
   Genes: YALI0D25630g
   Evidence: PMID 12702265
   Note: Reaction included due to orthology with S. cerevisiae gene, added by getModelFromHomology

5. aldehyde dehydrogenase (isobutyl alcohol, NAD) (y000182_EXP_4), EC 1.1.1.-, 1.1.1.1, 1.1.1.284
   0.00633759 prot_Q6C6P0 + H+ + isobutyraldehyde + NADH -> isobutanol + NAD  (cytoplasm)
   Genes: YALI0E07766g
   Evidence: PMID 12702265
   Note: Reaction included due to orthology with S. cerevisiae gene, added by getModelFromHomology

6. aldehyde dehydrogenase (isobutyl alcohol, NAD) (y000182_EXP_5), EC 1.1.1.-, 1.1.1.1, 1.1.1.284
   0.00629725 prot_F2Z678 + H+ + isobutyraldehyde + NADH -> isobutanol + NAD  (cytoplasm)
   Genes: YALI0E17787g
   Evidence: PMID 12702265
   Note: Reaction included due to orthology with S. cerevisiae gene, added by getModelFromHomology

7. aldehyde dehydrogenase (isobutyl alcohol, NAD) (y000182_EXP_6), EC 1.1.1.-, 1.1.1.1, 1.1.1.284
   0.32533 prot_Q6C297 + H+ + isobutyraldehyde + NADH -> isobutanol + NAD  (cytoplasm)
   Genes: YALI0F09603g
   Evidence: PMID 12702265
   Note: Reaction included due to orthology with S. cerevisiae gene, added by getModelFromHomology

8. 3-methyl-2-oxobutanoate decarboxylase (y000062_EXP_2), EC 4.1.1.-, 4.1.1.1, 4.1.1.43, 4.1.1.74
   8.31187 prot_Q6C9L5 + 3-methyl-2-oxobutanoate + H+ -> carbon dioxide + isobutyraldehyde  (cytoplasm)
   Genes: YALI0D10131g
   Evidence: PMID 12902239

9. 3-methyl-2-oxopentanoate decarboxylase (y000064_EXP_1), EC 4.1.1.-, 4.1.1.1, 4.1.1.43, 4.1.1.74
   1.50202 prot_Q6CA04 + (S)-3-methyl-2-oxopentanoate + H+ -> 2-methylbutanal + carbon dioxide  (cytoplasm)
   Genes: YALI0D06930g
   Evidence: PMID 12902239

10. aldehyde dehydrogenase (2-methylbutanol, NAD) (y000166_EXP_1), EC 1.1.1.-, 1.1.1.1, 1.1.1.284
   0.00624241 prot_Q6CGX5 + 2-methylbutanal + H+ + NADH -> 2-methylbutanol + NAD  (cytoplasm)
   Genes: YALI0A15147g
   Evidence: PMID 12702265
   Note: Reaction included due to orthology with S. cerevisiae gene, added by getModelFromHomology

11. aldehyde dehydrogenase (2-methylbutanol, NAD) (y000166_EXP_2), EC 1.1.1.-, 1.1.1.1, 1.1.1.284
   0.00625338 prot_Q6CGT5 + 2-methylbutanal + H+ + NADH -> 2-methylbutanol + NAD  (cytoplasm)
   Genes: YALI0A16379g
   Evidence: PMID 12702265
   Note: Reaction included due to orthology with S. cerevisiae gene, added by getModelFromHomology

12. aldehyde dehydrogenase (2-methylbutanol, NAD) (y000166_EXP_3), EC 1.1.1.-, 1.1.1.1, 1.1.1.284
   0.00626569 prot_Q6C7T0 + 2-methylbutanal + H+ + NADH -> 2-methylbutanol + NAD  (cytoplasm)
   Genes: YALI0D25630g
   Evidence: PMID 12702265
   Note: Reaction included due to orthology with S. cerevisiae gene, added by getModelFromHomology

13. aldehyde dehydrogenase (2-methylbutanol, NAD) (y000166_EXP_4), EC 1.1.1.-, 1.1.1.1, 1.1.1.284
   0.00633759 prot_Q6C6P0 + 2-methylbutanal + H+ + NADH -> 2-methylbutanol + NAD  (cytoplasm)
   Genes: YALI0E07766g
   Evidence: PMID 12702265
   Note: Reaction included due to orthology with S. cerevisiae gene, added by getModelFromHomology

14. aldehyde dehydrogenase (2-methylbutanol, NAD) (y000166_EXP_5), EC 1.1.1.-, 1.1.1.1, 1.1.1.284
   0.00629725 prot_F2Z678 + 2-methylbutanal + H+ + NADH -> 2-methylbutanol + NAD  (cytoplasm)
   Genes: YALI0E17787g
   Evidence: PMID 12702265
   Note: Reaction included due to orthology with S. cerevisiae gene, added by getModelFromHomology

15. aldehyde dehydrogenase (2-methylbutanol, NAD) (y000166_EXP_6), EC 1.1.1.-, 1.1.1.1, 1.1.1.284
   0.32533 prot_Q6C297 + 2-methylbutanal + H+ + NADH -> 2-methylbutanol + NAD  (cytoplasm)
   Genes: YALI0F09603g
   Evidence: PMID 12702265
   Note: Reaction included due to orthology with S. cerevisiae gene, added by getModelFromHomology

16. aldehyde dehydrogenase (2-methylbutanol, NADP) (y000168_EXP_1), EC 1.1.1.-, 1.1.1.2
   4.02918 prot_Q6CGV3 + 2-methylbutanal + H+ + NADPH -> 2-methylbutanol + NADP(+)  (cytoplasm)
   Genes: YALI0A15906g
   Evidence: PMID 12210903, 12423374
   Note: Reaction included due to bidirectional BLAST with S. cerevisiae gene, added by getModelFromHomology

17. aldehyde dehydrogenase (acetaldehyde, NADP) (y000173_EXP_1), EC 1.2.1.4
   0.0616875 prot_Q6CD79 + acetaldehyde + H2O + NADP(+) -> acetate + 2 H+ + NADPH  (cytoplasm)
   Genes: YALI0C03025g
   Evidence: PMID 15256563
   Note: Reaction included due to orthology with S. cerevisiae gene, added by getModelFromHomology

18. acetyl-CoA synthetase (y000112), EC 6.2.1.1
   0.00213856 prot_Q6C2Q5 + acetate + ATP + coenzyme A -> acetyl-CoA + AMP + diphosphate  (cytoplasm)
   Genes: YALI0F05962g
   Evidence: PMID 8910545
   Note: Reaction included due to bidirectional BLAST with S. cerevisiae gene, added by getModelFromHomology

19. aldehyde dehydrogenase (acetaldehyde, NADP) (y000173_EXP_2), EC 1.2.1.4
   0.0615799 prot_Q6C9V7 + acetaldehyde + H2O + NADP(+) -> acetate + 2 H+ + NADPH  (cytoplasm)
   Genes: YALI0D07942g
   Evidence: PMID 15256563
   Note: Reaction included due to orthology with S. cerevisiae gene, added by getModelFromHomology

20. aldehyde dehydrogenase (acetaldehyde, NADP) (y000173_EXP_3), EC 1.2.1.4
   0.0654201 prot_Q6C7J6 + acetaldehyde + H2O + NADP(+) -> acetate + 2 H+ + NADPH  (cytoplasm)
   Genes: YALI0E00264g
   Evidence: PMID 15256563
   Note: Reaction included due to orthology with S. cerevisiae gene, added by getModelFromHomology

21. aldehyde dehydrogenase (acetaldehyde, NADP) (y000173_EXP_4), EC 1.2.1.4
   0.0649028 prot_Q6C2W9 + acetaldehyde + H2O + NADP(+) -> acetate + 2 H+ + NADPH  (cytoplasm)
   Genes: YALI0F04444g
   Evidence: PMID 15256563
   Note: Reaction included due to orthology with S. cerevisiae gene, added by getModelFromHomology

22. aldehyde dehydrogenase (indole-3-acetaldehyde, NADP) (y000177_EXP_1), EC 1.2.1.4
   0.751805 prot_Q6CD79 + H2O + indol-3-ylacetaldehyde + NADP(+) -> 2 H+ + indole-3-acetate + NADPH  (cytoplasm)
   Genes: YALI0C03025g
   Note: Reaction included due to orthology with S. cerevisiae gene, added by getModelFromHomology

23. aldehyde dehydrogenase (indole-3-acetaldehyde, NADP) (y000177_EXP_2), EC 1.2.1.4
   2.02604 prot_Q6C9V7 + H2O + indol-3-ylacetaldehyde + NADP(+) -> 2 H+ + indole-3-acetate + NADPH  (cytoplasm)
   Genes: YALI0D07942g
   Note: Reaction included due to orthology with S. cerevisiae gene, added by getModelFromHomology

24. aldehyde dehydrogenase (indole-3-acetaldehyde, NADP) (y000177_EXP_3), EC 1.2.1.4
   4.28236 prot_Q6C7J6 + H2O + indol-3-ylacetaldehyde + NADP(+) -> 2 H+ + indole-3-acetate + NADPH  (cytoplasm)
   Genes: YALI0E00264g
   Note: Reaction included due to orthology with S. cerevisiae gene, added by getModelFromHomology

25. aldehyde dehydrogenase (indole-3-acetaldehyde, NADP) (y000177_EXP_4), EC 1.2.1.4
   1.52999 prot_Q6C2W9 + H2O + indol-3-ylacetaldehyde + NADP(+) -> 2 H+ + indole-3-acetate + NADPH  (cytoplasm)
   Genes: YALI0F04444g
   Note: Reaction included due to orthology with S. cerevisiae gene, added by getModelFromHomology

26. aldehyde dehydrogenase (2-methylbutanol, NADP) (y000168_EXP_2), EC 1.1.1.-, 1.1.1.2
   0.553877 prot_Q6CFG7 + 2-methylbutanal + H+ + NADPH -> 2-methylbutanol + NADP(+)  (cytoplasm)
   Genes: YALI0B07117g
   Evidence: PMID 12210903, 12423374
   Note: Reaction included due to bidirectional BLAST with S. cerevisiae gene, added by getModelFromHomology

27. aldehyde dehydrogenase (2-methylbutanol, NADP) (y000168_EXP_3), EC 1.1.1.-, 1.1.1.2
   2.40745 prot_Q6CDR7 + 2-methylbutanal + H+ + NADPH -> 2-methylbutanol + NADP(+)  (cytoplasm)
   Genes: YALI0B21780g
   Evidence: PMID 12210903, 12423374
   Note: Reaction included due to bidirectional BLAST with S. cerevisiae gene, added by getModelFromHomology

28. aldehyde dehydrogenase (2-methylbutanol, NADP) (y000168_EXP_4), EC 1.1.1.-, 1.1.1.2
   0.0619524 prot_Q6CCI5 + 2-methylbutanal + H+ + NADPH -> 2-methylbutanol + NADP(+)  (cytoplasm)
   Genes: YALI0C09119g
   Evidence: PMID 12210903, 12423374
   Note: Reaction included due to bidirectional BLAST with S. cerevisiae gene, added by getModelFromHomology

29. aldehyde dehydrogenase (2-methylbutanol, NADP) (y000168_EXP_5), EC 1.1.1.-, 1.1.1.2
   2.22264 prot_Q6CC16 + 2-methylbutanal + H+ + NADPH -> 2-methylbutanol + NADP(+)  (cytoplasm)
   Genes: YALI0C13508g
   Evidence: PMID 12210903, 12423374
   Note: Reaction included due to bidirectional BLAST with S. cerevisiae gene, added by getModelFromHomology

30. aldehyde dehydrogenase (2-methylbutanol, NADP) (y000168_EXP_6), EC 1.1.1.-, 1.1.1.2
   4.00351 prot_Q6CAC3 + 2-methylbutanal + H+ + NADPH -> 2-methylbutanol + NADP(+)  (cytoplasm)
   Genes: YALI0D04092g
   Evidence: PMID 12210903, 12423374
   Note: Reaction included due to bidirectional BLAST with S. cerevisiae gene, added by getModelFromHomology

31. aldehyde dehydrogenase (2-methylbutanol, NADP) (y000168_EXP_7), EC 1.1.1.-, 1.1.1.2
   3.7028 prot_Q6C5G1 + 2-methylbutanal + H+ + NADPH -> 2-methylbutanol + NADP(+)  (cytoplasm)
   Genes: YALI0E18348g
   Evidence: PMID 12210903, 12423374
   Note: Reaction included due to bidirectional BLAST with S. cerevisiae gene, added by getModelFromHomology

32. aldehyde dehydrogenase (2-methylbutanol, NADP) (y000168_EXP_8), EC 1.1.1.-, 1.1.1.2
   0.297709 prot_Q6C2L0 + 2-methylbutanal + H+ + NADPH -> 2-methylbutanol + NADP(+)  (cytoplasm)
   Genes: YALI0F06974g
   Evidence: PMID 12210903, 12423374
   Note: Reaction included due to bidirectional BLAST with S. cerevisiae gene, added by getModelFromHomology

33. aldehyde dehydrogenase (2-methylbutanol, NADP) (y000168_EXP_9), EC 1.1.1.-, 1.1.1.2
   6.75742 prot_Q6C177 + 2-methylbutanal + H+ + NADPH -> 2-methylbutanol + NADP(+)  (cytoplasm)
   Genes: YALI0F18590g
   Evidence: PMID 12210903, 12423374
   Note: Reaction included due to bidirectional BLAST with S. cerevisiae gene, added by getModelFromHomology

34. 3-methyl-2-oxopentanoate decarboxylase (y000064_EXP_2), EC 4.1.1.-, 4.1.1.1, 4.1.1.43, 4.1.1.74
   13.9445 prot_Q6C9L5 + (S)-3-methyl-2-oxopentanoate + H+ -> 2-methylbutanal + carbon dioxide  (cytoplasm)
   Genes: YALI0D10131g
   Evidence: PMID 12902239

35. 4-methyl-2-oxopentanoate decarboxylase (y000072), EC 4.1.1.-
   12.3127 prot_Q6C9L5 + 4-methyl-2-oxopentanoate + H+ -> 3-methylbutanal + carbon dioxide  (cytoplasm)
   Genes: YALI0D10131g
   Evidence: PMID 12902239
   Note: Reaction included due to bidirectional BLAST with S. cerevisiae gene, added by getModelFromHomology

36. aldehyde dehydrogenase (isoamyl alcohol, NAD) (y000179_EXP_1), EC 1.1.1.-, 1.1.1.1, 1.1.1.284
   0.00624241 prot_Q6CGX5 + 3-methylbutanal + H+ + NADH -> isoamylol + NAD  (cytoplasm)
   Genes: YALI0A15147g
   Evidence: PMID 12702265
   Note: Reaction included due to orthology with S. cerevisiae gene, added by getModelFromHomology

37. aldehyde dehydrogenase (isoamyl alcohol, NAD) (y000179_EXP_2), EC 1.1.1.-, 1.1.1.1, 1.1.1.284
   0.00625338 prot_Q6CGT5 + 3-methylbutanal + H+ + NADH -> isoamylol + NAD  (cytoplasm)
   Genes: YALI0A16379g
   Evidence: PMID 12702265
   Note: Reaction included due to orthology with S. cerevisiae gene, added by getModelFromHomology

38. aldehyde dehydrogenase (isoamyl alcohol, NAD) (y000179_EXP_3), EC 1.1.1.-, 1.1.1.1, 1.1.1.284
   0.00626569 prot_Q6C7T0 + 3-methylbutanal + H+ + NADH -> isoamylol + NAD  (cytoplasm)
   Genes: YALI0D25630g
   Evidence: PMID 12702265
   Note: Reaction included due to orthology with S. cerevisiae gene, added by getModelFromHomology

39. aldehyde dehydrogenase (isoamyl alcohol, NAD) (y000179_EXP_4), EC 1.1.1.-, 1.1.1.1, 1.1.1.284
   0.00633759 prot_Q6C6P0 + 3-methylbutanal + H+ + NADH -> isoamylol + NAD  (cytoplasm)
   Genes: YALI0E07766g
   Evidence: PMID 12702265
   Note: Reaction included due to orthology with S. cerevisiae gene, added by getModelFromHomology

40. aldehyde dehydrogenase (isoamyl alcohol, NAD) (y000179_EXP_5), EC 1.1.1.-, 1.1.1.1, 1.1.1.284
   0.00629725 prot_F2Z678 + 3-methylbutanal + H+ + NADH -> isoamylol + NAD  (cytoplasm)
   Genes: YALI0E17787g
   Evidence: PMID 12702265
   Note: Reaction included due to orthology with S. cerevisiae gene, added by getModelFromHomology

41. aldehyde dehydrogenase (isoamyl alcohol, NAD) (y000179_EXP_6), EC 1.1.1.-, 1.1.1.1, 1.1.1.284
   0.32533 prot_Q6C297 + 3-methylbutanal + H+ + NADH -> isoamylol + NAD  (cytoplasm)
   Genes: YALI0F09603g
   Evidence: PMID 12702265
   Note: Reaction included due to orthology with S. cerevisiae gene, added by getModelFromHomology

42. acetyl-CoA synthetase nuclear (y000114), EC 6.2.1.1
   0.00213856 prot_Q6C2Q5 [cytoplasm] + acetate [nucleus] + ATP [nucleus] + coenzyme A [nucleus] -> acetyl-CoA [nucleus] + AMP [nucleus] + diphosphate [nucleus]
   Genes: YALI0F05962g
   Evidence: PMID 16857587
   Note: Reaction included due to bidirectional BLAST with S. cerevisiae gene, added by getModelFromHomology

43. mitochondrial alcohol dehydrogenase (y000165_EXP_1), EC 1.1.1.1
   0.00293571 prot_Q6CGX5 [cytoplasm] + acetaldehyde [mitochondrion] + H+ [mitochondrion] + NADH [mitochondrion] -> ethanol [mitochondrion] + NAD [mitochondrion]
   Genes: YALI0A15147g
   Evidence: PMID 12499363
   Note: Reaction included due to orthology with S. cerevisiae gene, added by getModelFromHomology

44. mitochondrial alcohol dehydrogenase (y000165_EXP_2), EC 1.1.1.1
   0.00294087 prot_Q6CGT5 [cytoplasm] + acetaldehyde [mitochondrion] + H+ [mitochondrion] + NADH [mitochondrion] -> ethanol [mitochondrion] + NAD [mitochondrion]
   Genes: YALI0A16379g
   Evidence: PMID 12499363
   Note: Reaction included due to orthology with S. cerevisiae gene, added by getModelFromHomology

45. mitochondrial alcohol dehydrogenase (y000165_EXP_3), EC 1.1.1.1
   0.00294667 prot_Q6C7T0 [cytoplasm] + acetaldehyde [mitochondrion] + H+ [mitochondrion] + NADH [mitochondrion] -> ethanol [mitochondrion] + NAD [mitochondrion]
   Genes: YALI0D25630g
   Evidence: PMID 12499363
   Note: Reaction included due to orthology with S. cerevisiae gene, added by getModelFromHomology

46. mitochondrial alcohol dehydrogenase (y000165_EXP_4), EC 1.1.1.1
   0.00298048 prot_Q6C6P0 [cytoplasm] + acetaldehyde [mitochondrion] + H+ [mitochondrion] + NADH [mitochondrion] -> ethanol [mitochondrion] + NAD [mitochondrion]
   Genes: YALI0E07766g
   Evidence: PMID 12499363
   Note: Reaction included due to orthology with S. cerevisiae gene, added by getModelFromHomology

47. mitochondrial alcohol dehydrogenase (y000165_EXP_5), EC 1.1.1.1
   0.00296151 prot_F2Z678 [cytoplasm] + acetaldehyde [mitochondrion] + H+ [mitochondrion] + NADH [mitochondrion] -> ethanol [mitochondrion] + NAD [mitochondrion]
   Genes: YALI0E17787g
   Evidence: PMID 12499363
   Note: Reaction included due to orthology with S. cerevisiae gene, added by getModelFromHomology

48. aldehyde dehydrogenase (2-methylbutanol, NAD) (y000167_EXP_1), EC 1.1.1.1
   0.00624241 prot_Q6CGX5 [cytoplasm] + 2-methylbutanal [mitochondrion] + H+ [mitochondrion] + NADH [mitochondrion] -> 2-methylbutanol [mitochondrion] + NAD [mitochondrion]
   Genes: YALI0A15147g
   Evidence: PMID 12499363
   Note: Reaction included due to orthology with S. cerevisiae gene, added by getModelFromHomology

49. aldehyde dehydrogenase (2-methylbutanol, NAD) (y000167_EXP_2), EC 1.1.1.1
   0.00625338 prot_Q6CGT5 [cytoplasm] + 2-methylbutanal [mitochondrion] + H+ [mitochondrion] + NADH [mitochondrion] -> 2-methylbutanol [mitochondrion] + NAD [mitochondrion]
   Genes: YALI0A16379g
   Evidence: PMID 12499363
   Note: Reaction included due to orthology with S. cerevisiae gene, added by getModelFromHomology

50. aldehyde dehydrogenase (2-methylbutanol, NAD) (y000167_EXP_3), EC 1.1.1.1
   0.00626569 prot_Q6C7T0 [cytoplasm] + 2-methylbutanal [mitochondrion] + H+ [mitochondrion] + NADH [mitochondrion] -> 2-methylbutanol [mitochondrion] + NAD [mitochondrion]
   Genes: YALI0D25630g
   Evidence: PMID 12499363
   Note: Reaction included due to orthology with S. cerevisiae gene, added by getModelFromHomology

51. aldehyde dehydrogenase (2-methylbutanol, NAD) (y000167_EXP_4), EC 1.1.1.1
   0.00633759 prot_Q6C6P0 [cytoplasm] + 2-methylbutanal [mitochondrion] + H+ [mitochondrion] + NADH [mitochondrion] -> 2-methylbutanol [mitochondrion] + NAD [mitochondrion]
   Genes: YALI0E07766g
   Evidence: PMID 12499363
   Note: Reaction included due to orthology with S. cerevisiae gene, added by getModelFromHomology

52. aldehyde dehydrogenase (2-methylbutanol, NAD) (y000167_EXP_5), EC 1.1.1.1
   0.00629725 prot_F2Z678 [cytoplasm] + 2-methylbutanal [mitochondrion] + H+ [mitochondrion] + NADH [mitochondrion] -> 2-methylbutanol [mitochondrion] + NAD [mitochondrion]
   Genes: YALI0E17787g
   Evidence: PMID 12499363
   Note: Reaction included due to orthology with S. cerevisiae gene, added by getModelFromHomology

53. aldehyde dehydrogenase (2-phenylethanol, NAD) (y000169_EXP_1), EC 1.1.1.-, 1.1.1.1, 1.1.1.284
   0.00624241 prot_Q6CGX5 + H+ + NADH + phenylacetaldehyde -> 2-phenylethanol + NAD  (cytoplasm)
   Genes: YALI0A15147g
   Evidence: PMID 12702265
   Note: Reaction included due to orthology with S. cerevisiae gene, added by getModelFromHomology

54. aldehyde dehydrogenase (2-phenylethanol, NAD) (y000169_EXP_2), EC 1.1.1.-, 1.1.1.1, 1.1.1.284
   0.00625338 prot_Q6CGT5 + H+ + NADH + phenylacetaldehyde -> 2-phenylethanol + NAD  (cytoplasm)
   Genes: YALI0A16379g
   Evidence: PMID 12702265
   Note: Reaction included due to orthology with S. cerevisiae gene, added by getModelFromHomology

55. aldehyde dehydrogenase (2-phenylethanol, NAD) (y000169_EXP_3), EC 1.1.1.-, 1.1.1.1, 1.1.1.284
   0.00626569 prot_Q6C7T0 + H+ + NADH + phenylacetaldehyde -> 2-phenylethanol + NAD  (cytoplasm)
   Genes: YALI0D25630g
   Evidence: PMID 12702265
   Note: Reaction included due to orthology with S. cerevisiae gene, added by getModelFromHomology

56. aldehyde dehydrogenase (2-phenylethanol, NAD) (y000169_EXP_4), EC 1.1.1.-, 1.1.1.1, 1.1.1.284
   0.00633759 prot_Q6C6P0 + H+ + NADH + phenylacetaldehyde -> 2-phenylethanol + NAD  (cytoplasm)
   Genes: YALI0E07766g
   Evidence: PMID 12702265
   Note: Reaction included due to orthology with S. cerevisiae gene, added by getModelFromHomology

57. aldehyde dehydrogenase (2-phenylethanol, NAD) (y000169_EXP_5), EC 1.1.1.-, 1.1.1.1, 1.1.1.284
   0.00629725 prot_F2Z678 + H+ + NADH + phenylacetaldehyde -> 2-phenylethanol + NAD  (cytoplasm)
   Genes: YALI0E17787g
   Evidence: PMID 12702265
   Note: Reaction included due to orthology with S. cerevisiae gene, added by getModelFromHomology

58. aldehyde dehydrogenase (2-phenylethanol, NAD) (y000169_EXP_6), EC 1.1.1.-, 1.1.1.1, 1.1.1.284
   0.32533 prot_Q6C297 + H+ + NADH + phenylacetaldehyde -> 2-phenylethanol + NAD  (cytoplasm)
   Genes: YALI0F09603g
   Evidence: PMID 12702265
   Note: Reaction included due to orthology with S. cerevisiae gene, added by getModelFromHomology

59. aldehyde dehydrogenase (2-phenylethanol, NAD) (y000170_EXP_1), EC 1.1.1.1
   0.00624241 prot_Q6CGX5 [cytoplasm] + H+ [mitochondrion] + NADH [mitochondrion] + phenylacetaldehyde [mitochondrion] -> 2-phenylethanol [mitochondrion] + NAD [mitochondrion]
   Genes: YALI0A15147g
   Evidence: PMID 12499363
   Note: Reaction included due to orthology with S. cerevisiae gene, added by getModelFromHomology

60. aldehyde dehydrogenase (2-phenylethanol, NAD) (y000170_EXP_2), EC 1.1.1.1
   0.00625338 prot_Q6CGT5 [cytoplasm] + H+ [mitochondrion] + NADH [mitochondrion] + phenylacetaldehyde [mitochondrion] -> 2-phenylethanol [mitochondrion] + NAD [mitochondrion]
   Genes: YALI0A16379g
   Evidence: PMID 12499363
   Note: Reaction included due to orthology with S. cerevisiae gene, added by getModelFromHomology

61. aldehyde dehydrogenase (2-phenylethanol, NAD) (y000170_EXP_3), EC 1.1.1.1
   0.00626569 prot_Q6C7T0 [cytoplasm] + H+ [mitochondrion] + NADH [mitochondrion] + phenylacetaldehyde [mitochondrion] -> 2-phenylethanol [mitochondrion] + NAD [mitochondrion]
   Genes: YALI0D25630g
   Evidence: PMID 12499363
   Note: Reaction included due to orthology with S. cerevisiae gene, added by getModelFromHomology

62. aldehyde dehydrogenase (2-phenylethanol, NAD) (y000170_EXP_4), EC 1.1.1.1
   0.00633759 prot_Q6C6P0 [cytoplasm] + H+ [mitochondrion] + NADH [mitochondrion] + phenylacetaldehyde [mitochondrion] -> 2-phenylethanol [mitochondrion] + NAD [mitochondrion]
   Genes: YALI0E07766g
   Evidence: PMID 12499363
   Note: Reaction included due to orthology with S. cerevisiae gene, added by getModelFromHomology

63. aldehyde dehydrogenase (2-phenylethanol, NAD) (y000170_EXP_5), EC 1.1.1.1
   0.00629725 prot_F2Z678 [cytoplasm] + H+ [mitochondrion] + NADH [mitochondrion] + phenylacetaldehyde [mitochondrion] -> 2-phenylethanol [mitochondrion] + NAD [mitochondrion]
   Genes: YALI0E17787g
   Evidence: PMID 12499363
   Note: Reaction included due to orthology with S. cerevisiae gene, added by getModelFromHomology

64. aldehyde dehydrogenase (3-aminopropanal, NAD) (y000172_EXP_1), EC 1.2.1.3
   0.551417 prot_Q6CD79 + 3-aminopropanal + H2O + NAD -> beta-alanine + 2 H+ + NADH  (cytoplasm)
   Genes: YALI0C03025g
   Evidence: PMID 12586697
   Note: Reaction included due to bidirectional BLAST with S. cerevisiae gene, added by getModelFromHomology

65. aldehyde dehydrogenase (3-aminopropanal, NAD) (y000172_EXP_2), EC 1.2.1.3
   1.71933 prot_Q6C9V7 + 3-aminopropanal + H2O + NAD -> beta-alanine + 2 H+ + NADH  (cytoplasm)
   Genes: YALI0D07942g
   Evidence: PMID 12586697
   Note: Reaction included due to bidirectional BLAST with S. cerevisiae gene, added by getModelFromHomology

66. aldehyde dehydrogenase (3-aminopropanal, NAD) (y000172_EXP_3), EC 1.2.1.3
   6.35378 prot_Q6C7J6 + 3-aminopropanal + H2O + NAD -> beta-alanine + 2 H+ + NADH  (cytoplasm)
   Genes: YALI0E00264g
   Evidence: PMID 12586697
   Note: Reaction included due to bidirectional BLAST with S. cerevisiae gene, added by getModelFromHomology

67. aldehyde dehydrogenase (3-aminopropanal, NAD) (y000172_EXP_4), EC 1.2.1.3
   1.18082 prot_Q6C2W9 + 3-aminopropanal + H2O + NAD -> beta-alanine + 2 H+ + NADH  (cytoplasm)
   Genes: YALI0F04444g
   Evidence: PMID 12586697
   Note: Reaction included due to bidirectional BLAST with S. cerevisiae gene, added by getModelFromHomology

68. aldehyde dehydrogenase (acetylaldehyde, NAD) (y000174_EXP_1), EC 1.2.1.5
   0.0616875 prot_Q6CD79 [cytoplasm] + acetaldehyde [mitochondrion] + H2O [mitochondrion] + NAD [mitochondrion] -> acetate [mitochondrion] + 2 H+ [mitochondrion] + NADH [mitochondrion]
   Genes: YALI0C03025g
   Evidence: PMID 15256563
   Note: Reaction included due to orthology with S. cerevisiae gene, added by getModelFromHomology

69. acetyl-CoA synthetase (y000113), EC 6.2.1.1
   0.00213856 prot_Q6C2Q5 [cytoplasm] + acetate [mitochondrion] + ATP [mitochondrion] + coenzyme A [mitochondrion] -> acetyl-CoA [mitochondrion] + AMP [mitochondrion] + diphosphate [mitochondrion]
   Genes: YALI0F05962g
   Note: Reaction included due to bidirectional BLAST with S. cerevisiae gene, added by getModelFromHomology

70. aldehyde dehydrogenase (acetylaldehyde, NAD) (y000174_EXP_2), EC 1.2.1.5
   0.0615799 prot_Q6C9V7 [cytoplasm] + acetaldehyde [mitochondrion] + H2O [mitochondrion] + NAD [mitochondrion] -> acetate [mitochondrion] + 2 H+ [mitochondrion] + NADH [mitochondrion]
   Genes: YALI0D07942g
   Evidence: PMID 15256563
   Note: Reaction included due to orthology with S. cerevisiae gene, added by getModelFromHomology

71. aldehyde dehydrogenase (acetylaldehyde, NAD) (y000174_EXP_3), EC 1.2.1.5
   0.0654201 prot_Q6C7J6 [cytoplasm] + acetaldehyde [mitochondrion] + H2O [mitochondrion] + NAD [mitochondrion] -> acetate [mitochondrion] + 2 H+ [mitochondrion] + NADH [mitochondrion]
   Genes: YALI0E00264g
   Evidence: PMID 15256563
   Note: Reaction included due to orthology with S. cerevisiae gene, added by getModelFromHomology

72. aldehyde dehydrogenase (acetylaldehyde, NAD) (y000174_EXP_4), EC 1.2.1.5
   0.0649028 prot_Q6C2W9 [cytoplasm] + acetaldehyde [mitochondrion] + H2O [mitochondrion] + NAD [mitochondrion] -> acetate [mitochondrion] + 2 H+ [mitochondrion] + NADH [mitochondrion]
   Genes: YALI0F04444g
   Evidence: PMID 15256563
   Note: Reaction included due to orthology with S. cerevisiae gene, added by getModelFromHomology

73. aldehyde dehydrogenase (acetylaldehyde, NADP) (y000175_EXP_1), EC 1.2.1.5
   0.0616875 prot_Q6CD79 [cytoplasm] + acetaldehyde [mitochondrion] + H2O [mitochondrion] + NADP(+) [mitochondrion] -> acetate [mitochondrion] + 2 H+ [mitochondrion] + NADPH [mitochondrion]
   Genes: YALI0C03025g
   Evidence: PMID 15256563
   Note: Reaction included due to orthology with S. cerevisiae gene, added by getModelFromHomology

74. aldehyde dehydrogenase (acetylaldehyde, NADP) (y000175_EXP_2), EC 1.2.1.5
   0.0615799 prot_Q6C9V7 [cytoplasm] + acetaldehyde [mitochondrion] + H2O [mitochondrion] + NADP(+) [mitochondrion] -> acetate [mitochondrion] + 2 H+ [mitochondrion] + NADPH [mitochondrion]
   Genes: YALI0D07942g
   Evidence: PMID 15256563
   Note: Reaction included due to orthology with S. cerevisiae gene, added by getModelFromHomology

75. aldehyde dehydrogenase (acetylaldehyde, NADP) (y000175_EXP_3), EC 1.2.1.5
   0.0654201 prot_Q6C7J6 [cytoplasm] + acetaldehyde [mitochondrion] + H2O [mitochondrion] + NADP(+) [mitochondrion] -> acetate [mitochondrion] + 2 H+ [mitochondrion] + NADPH [mitochondrion]
   Genes: YALI0E00264g
   Evidence: PMID 15256563
   Note: Reaction included due to orthology with S. cerevisiae gene, added by getModelFromHomology

76. aldehyde dehydrogenase (acetylaldehyde, NADP) (y000175_EXP_4), EC 1.2.1.5
   0.0649028 prot_Q6C2W9 [cytoplasm] + acetaldehyde [mitochondrion] + H2O [mitochondrion] + NADP(+) [mitochondrion] -> acetate [mitochondrion] + 2 H+ [mitochondrion] + NADPH [mitochondrion]
   Genes: YALI0F04444g
   Evidence: PMID 15256563
   Note: Reaction included due to orthology with S. cerevisiae gene, added by getModelFromHomology

77. aldehyde dehydrogenase (indole-3-acetaldehyde, NAD) (y000176_EXP_1), EC 1.2.1.5
   0.751805 prot_Q6CD79 [cytoplasm] + H2O [mitochondrion] + indol-3-ylacetaldehyde [mitochondrion] + NAD [mitochondrion] -> 2 H+ [mitochondrion] + indole-3-acetate [mitochondrion] + NADH [mitochondrion]
   Genes: YALI0C03025g
   Note: Reaction included due to orthology with S. cerevisiae gene, added by getModelFromHomology

78. aldehyde dehydrogenase (indole-3-acetaldehyde, NAD) (y000176_EXP_2), EC 1.2.1.5
   2.02604 prot_Q6C9V7 [cytoplasm] + H2O [mitochondrion] + indol-3-ylacetaldehyde [mitochondrion] + NAD [mitochondrion] -> 2 H+ [mitochondrion] + indole-3-acetate [mitochondrion] + NADH [mitochondrion]
   Genes: YALI0D07942g
   Note: Reaction included due to orthology with S. cerevisiae gene, added by getModelFromHomology

79. aldehyde dehydrogenase (indole-3-acetaldehyde, NAD) (y000176_EXP_3), EC 1.2.1.5
   4.28236 prot_Q6C7J6 [cytoplasm] + H2O [mitochondrion] + indol-3-ylacetaldehyde [mitochondrion] + NAD [mitochondrion] -> 2 H+ [mitochondrion] + indole-3-acetate [mitochondrion] + NADH [mitochondrion]
   Genes: YALI0E00264g
   Note: Reaction included due to orthology with S. cerevisiae gene, added by getModelFromHomology

80. aldehyde dehydrogenase (indole-3-acetaldehyde, NAD) (y000176_EXP_4), EC 1.2.1.5
   1.52999 prot_Q6C2W9 [cytoplasm] + H2O [mitochondrion] + indol-3-ylacetaldehyde [mitochondrion] + NAD [mitochondrion] -> 2 H+ [mitochondrion] + indole-3-acetate [mitochondrion] + NADH [mitochondrion]
   Genes: YALI0F04444g
   Note: Reaction included due to orthology with S. cerevisiae gene, added by getModelFromHomology

81. aldehyde dehydrogenase (indole-3-acetaldehyde, NADP) (y000178_EXP_1), EC 1.2.1.5
   0.751805 prot_Q6CD79 [cytoplasm] + H2O [mitochondrion] + indol-3-ylacetaldehyde [mitochondrion] + NADP(+) [mitochondrion] -> 2 H+ [mitochondrion] + indole-3-acetate [mitochondrion] + NADPH [mitochondrion]
   Genes: YALI0C03025g
   Evidence: PMID 9675847
   Note: Reaction included due to orthology with S. cerevisiae gene, added by getModelFromHomology

82. aldehyde dehydrogenase (indole-3-acetaldehyde, NADP) (y000178_EXP_2), EC 1.2.1.5
   2.02604 prot_Q6C9V7 [cytoplasm] + H2O [mitochondrion] + indol-3-ylacetaldehyde [mitochondrion] + NADP(+) [mitochondrion] -> 2 H+ [mitochondrion] + indole-3-acetate [mitochondrion] + NADPH [mitochondrion]
   Genes: YALI0D07942g
   Evidence: PMID 9675847
   Note: Reaction included due to orthology with S. cerevisiae gene, added by getModelFromHomology

83. aldehyde dehydrogenase (indole-3-acetaldehyde, NADP) (y000178_EXP_3), EC 1.2.1.5
   4.28236 prot_Q6C7J6 [cytoplasm] + H2O [mitochondrion] + indol-3-ylacetaldehyde [mitochondrion] + NADP(+) [mitochondrion] -> 2 H+ [mitochondrion] + indole-3-acetate [mitochondrion] + NADPH [mitochondrion]
   Genes: YALI0E00264g
   Evidence: PMID 9675847
   Note: Reaction included due to orthology with S. cerevisiae gene, added by getModelFromHomology

84. aldehyde dehydrogenase (indole-3-acetaldehyde, NADP) (y000178_EXP_4), EC 1.2.1.5
   1.52999 prot_Q6C2W9 [cytoplasm] + H2O [mitochondrion] + indol-3-ylacetaldehyde [mitochondrion] + NADP(+) [mitochondrion] -> 2 H+ [mitochondrion] + indole-3-acetate [mitochondrion] + NADPH [mitochondrion]
   Genes: YALI0F04444g
   Evidence: PMID 9675847
   Note: Reaction included due to orthology with S. cerevisiae gene, added by getModelFromHomology

85. aldehyde dehydrogenase (isoamyl alcohol, NAD) (y000180_EXP_1), EC 1.1.1.1
   0.00624241 prot_Q6CGX5 [cytoplasm] + 3-methylbutanal [mitochondrion] + H+ [mitochondrion] + NADH [mitochondrion] -> isoamylol [mitochondrion] + NAD [mitochondrion]
   Genes: YALI0A15147g
   Evidence: PMID 12499363
   Note: Reaction included due to orthology with S. cerevisiae gene, added by getModelFromHomology

86. aldehyde dehydrogenase (isoamyl alcohol, NAD) (y000180_EXP_2), EC 1.1.1.1
   0.00625338 prot_Q6CGT5 [cytoplasm] + 3-methylbutanal [mitochondrion] + H+ [mitochondrion] + NADH [mitochondrion] -> isoamylol [mitochondrion] + NAD [mitochondrion]
   Genes: YALI0A16379g
   Evidence: PMID 12499363
   Note: Reaction included due to orthology with S. cerevisiae gene, added by getModelFromHomology

87. aldehyde dehydrogenase (isoamyl alcohol, NAD) (y000180_EXP_3), EC 1.1.1.1
   0.00626569 prot_Q6C7T0 [cytoplasm] + 3-methylbutanal [mitochondrion] + H+ [mitochondrion] + NADH [mitochondrion] -> isoamylol [mitochondrion] + NAD [mitochondrion]
   Genes: YALI0D25630g
   Evidence: PMID 12499363
   Note: Reaction included due to orthology with S. cerevisiae gene, added by getModelFromHomology

88. aldehyde dehydrogenase (isoamyl alcohol, NAD) (y000180_EXP_4), EC 1.1.1.1
   0.00633759 prot_Q6C6P0 [cytoplasm] + 3-methylbutanal [mitochondrion] + H+ [mitochondrion] + NADH [mitochondrion] -> isoamylol [mitochondrion] + NAD [mitochondrion]
   Genes: YALI0E07766g
   Evidence: PMID 12499363
   Note: Reaction included due to orthology with S. cerevisiae gene, added by getModelFromHomology

89. aldehyde dehydrogenase (isoamyl alcohol, NAD) (y000180_EXP_5), EC 1.1.1.1
   0.00629725 prot_F2Z678 [cytoplasm] + 3-methylbutanal [mitochondrion] + H+ [mitochondrion] + NADH [mitochondrion] -> isoamylol [mitochondrion] + NAD [mitochondrion]
   Genes: YALI0E17787g
   Evidence: PMID 12499363
   Note: Reaction included due to orthology with S. cerevisiae gene, added by getModelFromHomology

90. aldehyde dehydrogenase (isobutyl alcohol, NAD) (y000183_EXP_1), EC 1.1.1.1
   0.00624241 prot_Q6CGX5 [cytoplasm] + H+ [mitochondrion] + isobutyraldehyde [mitochondrion] + NADH [mitochondrion] -> isobutanol [mitochondrion] + NAD [mitochondrion]
   Genes: YALI0A15147g
   Evidence: PMID 12499363
   Note: Reaction included due to orthology with S. cerevisiae gene, added by getModelFromHomology

91. aldehyde dehydrogenase (isobutyl alcohol, NAD) (y000183_EXP_2), EC 1.1.1.1
   0.00625338 prot_Q6CGT5 [cytoplasm] + H+ [mitochondrion] + isobutyraldehyde [mitochondrion] + NADH [mitochondrion] -> isobutanol [mitochondrion] + NAD [mitochondrion]
   Genes: YALI0A16379g
   Evidence: PMID 12499363
   Note: Reaction included due to orthology with S. cerevisiae gene, added by getModelFromHomology